Biotin metabolism in Clostridium sp M62 1
Subsystem of AGORA2 Clostridium sp M62 1, a genome-scale metabolic model of Clostridium sp M62 1, version 2.01. It holds 6 reactions and 6 genes.

1. 8-amino-7-oxononanoate synthase, EC 2.3.1.47
   L-alanine + H+ + Pimeloyl-CoA <-> 8-Amino-7-oxononanoate + CO2 + CoA  (cytosol)

2. adenosylmethionine-8-amino-7-oxononanoate transaminase, EC 2.6.1.62
   8-Amino-7-oxononanoate + S-Adenosyl-L-methionine <-> S-Adenosyl-4-methylthio-2-oxobutanoate + 7,8-Diaminononanoate  (cytosol)
   Genes: 411486.3.486.peg

3. dethiobiotin synthase, EC 6.3.3.3
   ATP + CO2 + 7,8-Diaminononanoate -> ADP + Dethiobiotin + 3 H+ + phosphate  (cytosol)
   Genes: 411486.3.485.peg

4. Biotin synthase, EC 2.8.1.6
   S-Adenosyl-L-methionine + Dethiobiotin + Sulfur -> Biotin + 5-Deoxyadenosine + H+ + L-methionine  (cytosol)
   Genes: 411486.3.484.peg

5. biotin-[acetyl-CoA-carboxylase] ligase, irreversible, EC 6.2.1.11, 6.3.4.9, 6.3.4.10, 6.3.4.11, 6.3.4.15
   Biotinyl-5-AMP + Diphosphate -> ATP + Biotin + H+  (cytosol)
   Genes: 411486.3.peg.1025

6. biotin-carboxyl-carrier-protein:carbon-dioxide ligase (ADP-forming)
   Holocarboxylase (biotin covalent bound to Lys residue of apoC) + ATP + Bicarbonate -> ADP + Carboxybiotin-carboxyl-carrier protein + H+ + phosphate  (cytosol)
   Genes: 411486.3.peg.1025 and 411486.3.peg.2598 and 411486.3.peg.2600

Genes: 411486.3.486.peg, 411486.3.peg.1025, 411486.3.peg.2598, 411486.3.peg.2600, 411486.3.484.peg, 411486.3.485.peg